Organism: Brevundimonas diminuta 470-4
Category: Metabolite Pathway / Metabolic
Propagated by homology from SMP0000837

## Summary
The biosynthesis of threonine starts with oxalacetic acid interacting with an L-glutamic acid through an aspartate aminotransferase resulting in a oxoglutaric acid and an L-aspartic acid. The latter compound is then phosphorylated by an ATP driven Aspartate kinase resulting in an a release of an ADP and an L-aspartyl-4-phosphate. L-aspartyl-4-phosphate then interacts with a hydrogen ion through an NADPH driven aspartate semialdehyde dehydrogenase resulting in the release of a phosphate, an NADP and a L-aspartate-semialdehyde. The latter compound interacts with a hydrogen ion through a NADPH driven aspartate kinase / homoserine dehydrogenase resulting in the release of an NADP and a L-homoserine. L-homoserine is phosphorylated through an ATP driven homoserine kinase resulting in the release of an ADP, a hydrogen ion and a O-phosphohomoserine. O-phosphohomoserine then interacts with a water molecule and threonine synthase resulting in the release of a phosphate and an L-threonine.

Pathway: Threonine Biosynthesis (SMP0398930)